Biosynthesis of nucleotide sugars - Gimesia alba
KEGG pathway gaz01250
Organism: Gimesia alba (Prokaryotes > Bacteria > Planctomycetota > Gimesia)
Projected from a reference pathway through KEGG orthologs, so not all of it need apply to this organism.
Only part of this genome's gene assignments is listed here.
Class: Pathway map

dTDP-L-Rha biosynthesis, Glc-1P => dTDP-L-Rha (module M00793, complete in this genome):
1. D-Glucose 1-phosphate => dTDP-glucose. dTTP + D-Glucose 1-phosphate <=> Diphosphate + dTDP-glucose (R02328, EC 2.7.7.24). Catalysed by glucose-1-phosphate thymidylyltransferase: rmlA2 (Pan241w_31420).
2. dTDP-glucose => dTDP-4-oxo-6-deoxy-D-glucose. dTDP-glucose <=> dTDP-4-oxo-6-deoxy-D-glucose + H2O (R06513, EC 4.2.1.46). Catalysed by dTDP-glucose 4,6-dehydratase: rfbB_2 (Pan241w_25350).
3. dTDP-4-oxo-6-deoxy-D-glucose <=> dTDP-4-dehydro-beta-L-rhamnose (R06514, EC 5.1.3.13). Catalysed by dTDP-4-dehydrorhamnose 3,5-epimerase: rmlC (Pan241w_36500).
4. dTDP-4-dehydro-beta-L-rhamnose => dTDP-L-rhamnose. Reaction R02777.

GDP-Man biosynthesis, Fru-6P => GDP-Man (module M01000, complete in this genome):
1. D-Fructose 6-phosphate <=> D-Mannose 6-phosphate. D-Mannose 6-phosphate <=> D-Fructose 6-phosphate (R00772, EC 5.3.1.8). Catalysed by mannose-6-phosphate isomerase: gmuF (Pan241w_22020).
2. D-Mannose 6-phosphate <=> D-Mannose 1-phosphate (R01818, EC 5.4.2.8). Catalysed by phosphomannomutase: algC_1 (Pan241w_29550).
3. D-Mannose 1-phosphate => GDP-mannose. GTP + D-Mannose 1-phosphate <=> Diphosphate + GDP-mannose (R00885, EC 2.7.7.13). Catalysed by mannose-1-phosphate guanylyltransferase: manC (Pan241w_34580).

ADP-LDmanHep biosynthesis, sedoheptulose-7P => ADP-LDmanHep (module M00064, partly present):
1. Sedoheptulose 7-phosphate <=> D-glycero-beta-D-manno-Heptose 7-phosphate (R05645, EC 5.3.1.28). Catalysed by D-sedoheptulose 7-phosphate isomerase: gmhA (Pan241w_10870).
2. D-glycero-beta-D-manno-Heptose 7-phosphate => D-glycero-beta-D-manno-Heptose 1,7-bisphosphate. ATP + D-glycero-beta-D-manno-Heptose 7-phosphate <=> ADP + D-glycero-beta-D-manno-Heptose 1,7-bisphosphate (R05646, EC 2.7.1.167). Catalysed by D-beta-D-heptose 7-phosphate kinase / D-beta-D-heptose 1-phosphate adenosyltransferase: hldE (Pan241w_07150).
3. D-glycero-beta-D-manno-Heptose 1,7-bisphosphate => D-glycero-beta-D-manno-Heptose 1-phosphate. D-glycero-beta-D-manno-Heptose 1,7-bisphosphate + H2O <=> D-glycero-beta-D-manno-Heptose 1-phosphate + Orthophosphate (R05647, EC 3.1.3.82). Catalysed by D-glycero-D-manno-heptose 1,7-bisphosphate phosphatase: gmhB (Pan241w_10860).
4. D-glycero-beta-D-manno-Heptose 1-phosphate => ADP-D-glycero-beta-D-manno-heptose. ATP + D-glycero-beta-D-manno-Heptose 1-phosphate <=> Diphosphate + ADP-D-glycero-beta-D-manno-heptose (R05644, EC 2.7.7.70). Catalysed by D-beta-D-heptose 7-phosphate kinase / D-beta-D-heptose 1-phosphate adenosyltransferase: hldE.
5. ADP-D-glycero-beta-D-manno-heptose => ADP-L-glycero-beta-D-manno-heptose. Reaction R05176.

UDP-MurNAc biosynthesis, Fru-6P => UDP-MurNAc (module M00995, partly present):
1. D-Fructose 6-phosphate => D-Glucosamine 6-phosphate. L-Glutamine + D-Fructose 6-phosphate <=> L-Glutamate + D-Glucosamine 6-phosphate (R00768, EC 2.6.1.16). Catalysed by glutamine---fructose-6-phosphate transaminase (isomerizing): glmS (Pan241w_45170).
2. D-Glucosamine 6-phosphate => alpha-D-Glucosamine 1-phosphate. Reaction R02060.
3. alpha-D-Glucosamine 1-phosphate => N-Acetyl-alpha-D-glucosamine 1-phosphate. Reaction R05332.
4. N-Acetyl-alpha-D-glucosamine 1-phosphate => UDP-N-acetyl-alpha-D-glucosamine. Reaction R00416.
5. UDP-N-acetyl-alpha-D-glucosamine => UDP-N-acetyl-3-(1-carboxyvinyl)-D-glucosamine. Phosphoenolpyruvate + UDP-N-acetyl-alpha-D-glucosamine <=> UDP-N-acetyl-3-(1-carboxyvinyl)-D-glucosamine + Orthophosphate (R00660, EC 2.5.1.7). Catalysed by UDP-N-acetylglucosamine 1-carboxyvinyltransferase: murA (Pan241w_34520).
6. UDP-N-acetyl-3-(1-carboxyvinyl)-D-glucosamine => UDP-N-acetylmuramate. UDP-N-acetylmuramate + NAD+ <=> UDP-N-acetyl-3-(1-carboxyvinyl)-D-glucosamine + NADH + H+ (R03191, EC 1.3.1.98). Catalysed by UDP-N-acetylmuramate dehydrogenase: murB (Pan241w_44850). Alternatively: UDP-N-acetylmuramate + NADP+ <=> UDP-N-acetyl-3-(1-carboxyvinyl)-D-glucosamine + NADPH + H+ (R03192, EC 1.3.1.98). Catalysed by UDP-N-acetylmuramate dehydrogenase: murB.

CMP-KDO biosynthesis, ribulose-5P => CMP-KDO (module M00063, partly present):
1. D-Ribulose 5-phosphate => D-Arabinose 5-phosphate. D-Arabinose 5-phosphate <=> D-Ribulose 5-phosphate (R01530, EC 5.3.1.13). Catalysed by arabinose-5-phosphate isomerase: kdsD (Pan241w_01760).
2. D-Arabinose 5-phosphate => 3-Deoxy-D-manno-octulosonate 8-phosphate. 3-Deoxy-D-manno-octulosonate 8-phosphate + Orthophosphate <=> Phosphoenolpyruvate + D-Arabinose 5-phosphate + H2O (R03254, EC 2.5.1.55). Catalysed by 2-dehydro-3-deoxyphosphooctonate aldolase (KDO 8-P synthase): kdsA (Pan241w_48650).
3. 3-Deoxy-D-manno-octulosonate 8-phosphate => 3-Deoxy-D-manno-octulosonate. Reaction R03350.
4. 3-Deoxy-D-manno-octulosonate => CMP-3-deoxy-D-manno-octulosonate. CTP + 3-Deoxy-D-manno-octulosonate <=> Diphosphate + CMP-3-deoxy-D-manno-octulosonate (R03351, EC 2.7.7.38). Catalysed by 3-deoxy-manno-octulosonate cytidylyltransferase (CMP-KDO synthetase): kpsU (Pan241w_33800).

UDP-GalNAcA biosynthesis, UDP-GlcNAc => UDP-GalNAcA (module M01036, partly present):
1. UDP-N-acetyl-alpha-D-glucosamine => UDP-N-acetyl-2-amino-2-deoxy-D-glucuronate. UDP-N-acetyl-alpha-D-glucosamine + 2 NAD+ + H2O <=> UDP-N-acetyl-2-amino-2-deoxy-D-glucuronate + 2 NADH + 2 H+ (R00421, EC 1.1.1.136). Catalysed by UDP-N-acetyl-D-glucosamine dehydrogenase: wbpA (Pan241w_06960).
2. UDP-N-acetyl-2-amino-2-deoxy-D-glucuronate <=> UDP-N-acetyl-D-galactosaminuronic acid (R08706, EC 5.1.3.45). Catalysed by UDP-N-acetylglucosamine/UDP-N-acetyl-alpha-D-glucosaminouronate 4-epimerase: Pan241w_43360.
3. From the substrate of step 1: UDP-N-acetyl-alpha-D-glucosamine <=> UDP-N-acetyl-D-galactosamine (R00418, EC 5.1.3.7). Catalysed by UDP-N-acetylglucosamine/UDP-N-acetyl-alpha-D-glucosaminouronate 4-epimerase: Pan241w_43360.
4. UDP-N-acetyl-D-galactosamine => UDP-N-acetyl-D-galactosaminuronic acid. Reaction R06894.

UDP-Glc biosynthesis, Glc => UDP-Glc (module M00549, partly present):
1. alpha-D-Glucose => alpha-D-Glucose 6-phosphate. ATP + alpha-D-Glucose <=> ADP + alpha-D-Glucose 6-phosphate (R01786, EC 2.7.1.2). Catalysed by glucokinase: glkA (Pan241w_47950), glcK (Pan241w_56300).
2. alpha-D-Glucose 6-phosphate => D-Glucose 1-phosphate. D-Glucose 1-phosphate <=> alpha-D-Glucose 6-phosphate (R00959, EC 5.4.2.2). Catalysed by phosphoglucomutase: pgcA (Pan241w_08820).
3. D-Glucose 1-phosphate => UDP-glucose. Reaction R00289.

GDP-DDmanHep biosynthesis, sedoheptulose-7P => GDP-DDmanHep (module M01028, partly present):
1. Sedoheptulose 7-phosphate <=> D-glycero-alpha-D-manno-Heptose 7-phosphate (R09769, EC 5.3.1.28). Catalysed by D-sedoheptulose 7-phosphate isomerase: gmhA.
2. D-glycero-alpha-D-manno-Heptose 7-phosphate => D-glycero-alpha-D-manno-Heptose 1,7-bisphosphate. Reaction R09770.
3. D-glycero-alpha-D-manno-Heptose 1,7-bisphosphate => D-glycero-alpha-D-manno-Heptose 1-phosphate. D-glycero-alpha-D-manno-Heptose 1,7-bisphosphate + H2O <=> D-glycero-alpha-D-manno-Heptose 1-phosphate + Orthophosphate (R09771, EC 3.1.3.83). Catalysed by D-glycero-D-manno-heptose 1,7-bisphosphate phosphatase: gmhB.
4. D-glycero-alpha-D-manno-Heptose 1-phosphate => GDP-D-glycero-alpha-D-manno-heptose. Reaction R09772.

Further reactions:
- UDP-N-acetyl-2-amino-2-deoxy-D-glucuronate => UDP-2-acetamido-2-deoxy-alpha-D-ribo-hex-3-uluronate. UDP-N-acetyl-2-amino-2-deoxy-D-glucuronate + NAD+ <=> UDP-2-acetamido-2-deoxy-alpha-D-ribo-hex-3-uluronate + NADH + H+ (R10140, EC 1.1.1.335). Catalysed by UDP-N-acetyl-2-amino-2-deoxyglucuronate dehydrogenase: afr_1 (Pan241w_05910).
- GDP-mannose => GDP-4-dehydro-6-deoxy-D-mannose. GDP-mannose <=> GDP-4-dehydro-6-deoxy-D-mannose + H2O (R00888, EC 4.2.1.47). Catalysed by GDPmannose 4,6-dehydratase: gmd (Pan241w_31210).
- UDP-glucose => UDP-glucuronate. UDP-glucose + H2O + 2 NAD+ <=> UDP-glucuronate + 2 NADH + 2 H+ (R00286, EC 1.1.1.22). Catalysed by UDPglucose 6-dehydrogenase: tuaD (Pan241w_25340).
- 2,4-Diacetamido-2,4,6-trideoxy-D-mannopyranose => N,N'-Diacetyllegionaminate. 2,4-Diacetamido-2,4,6-trideoxy-D-mannopyranose + Phosphoenolpyruvate + H2O <=> N,N'-Diacetyllegionaminate + Orthophosphate (R10304, EC 2.5.1.101). Catalysed by N,N'-diacetyllegionaminate synthase: legI (Pan241w_18990).
- alpha-D-Galactose 1-phosphate => UDP-alpha-D-galactose. UDP-glucose + alpha-D-Galactose 1-phosphate <=> D-Glucose 1-phosphate + UDP-alpha-D-galactose (R00955, EC 2.7.7.12). Catalysed by UDPglucose--hexose-1-phosphate uridylyltransferase: galT (Pan241w_43300).
- UDP-glucose <=> UDP-alpha-D-galactose (R00291, EC 5.1.3.2). Catalysed by UDP-glucose 4-epimerase: galE_1 (Pan241w_29200).
- D-Glucose 1-phosphate => ADP-glucose. ATP + D-Glucose 1-phosphate <=> Diphosphate + ADP-glucose (R00948, EC 2.7.7.27). Catalysed by glucose-1-phosphate adenylyltransferase: glgC_2 (Pan241w_43420), glgC_3 (Pan241w_47380).
- alpha-D-Glucose 6-phosphate <=> D-Fructose 6-phosphate (R13199, EC 5.3.1.9). Catalysed by glucose-6-phosphate isomerase: pgi (Pan241w_03260).
- D-Fructose => D-Fructose 6-phosphate. ATP + D-Fructose <=> ADP + D-Fructose 6-phosphate (R00760, EC 2.7.1.4). Catalysed by fructokinase: kdgK_1 (Pan241w_04570).

Modules complete in this genome:
- dTDP-L-Rha biosynthesis, Glc-1P => dTDP-L-Rha (M00793)
- UDP-GlcA/GalA biosynthesis, UDP-Glc => UDP-GlcA => UDP-GalA (M00999)
- GDP-Man biosynthesis, Fru-6P => GDP-Man (M01000)
